One subsystem of Path2Models BMID000000140700, a genome-scale metabolic model of Burkholderia pseudomallei (strain K96243): 2 reactions and 7 genes.
The model assigns no subsystems; reactions are grouped by the KEGG pathway of their KEGG reaction, so a group may be only a fragment of its pathway. Arrows are two-way because the pipeline did not curate directions.

1. L-tyrosine:2-oxoglutarate aminotransferase, EC 2.6.1.1, 2.6.1.5, 2.6.1.57, 2.6.1.9
   2-oxoglutarate + L-tyrosine zwitterion <=> 3-(4-hydroxyphenyl)pyruvate + L-glutamate  (intracellular)
   Genes: BPSL0518 or BPSL1724 or BPSL3138 or BPSS0355 or BPSS0808 or BPSS2200

2. Prephenate:NAD+ oxidoreductase(decarboxylating), EC 1.3.1.12, 1.3.1.43, 1.3.1.52
   prephenate + NAD(+) <=> NADH(2-) + CO(2) + 3-(4-hydroxyphenyl)pyruvate  (intracellular)
   Genes: MetaCyc_GJNI_2582_MONOMER

Genes: BPSL0518, BPSL1724, BPSL3138, BPSS0355, BPSS0808, BPSS2200, MetaCyc_GJNI_2582_MONOMER

Subsystem: Novobiocin biosynthesis